Pathway: Ribosome - Arthrobacter sp. TES
KEGG pathway artt03010
Organism: Arthrobacter sp. TES (Prokaryotes > Bacteria > Actinomycetota > Arthrobacter)
Projected from a reference pathway through KEGG orthologs, so not all of it need apply to this organism.
Only part of this genome's gene assignments is listed here.
Class: Genetic Information Processing > Translation

Genes
- rplA (IG195_13220): large subunit ribosomal protein L1 [K02863]
- rplJ (IG195_13240): large subunit ribosomal protein L10 [K02864]
- rplK (IG195_13215): large subunit ribosomal protein L11 [K02867]
- rplN (IG195_13355): large subunit ribosomal protein L14 [K02874]
- rplO (IG195_13395): large subunit ribosomal protein L15 [K02876]
- rplP (IG195_13340): large subunit ribosomal protein L16 [K02878]
- rplQ (IG195_13485): large subunit ribosomal protein L17 [K02879]
- rplR (IG195_13380): large subunit ribosomal protein L18 [K02881]
- rplT (IG195_00815): large subunit ribosomal protein L20 [K02887]
- rplU (IG195_16325): large subunit ribosomal protein L21 [K02888]
- rplV (IG195_13330): large subunit ribosomal protein L22 [K02890]
- rplW (IG195_13315): large subunit ribosomal protein L23 [K02892]
- rplX (IG195_13360): large subunit ribosomal protein L24 [K02895]
- rpmA (IG195_16330): large subunit ribosomal protein L27 [K02899]
- rpmB (IG195_09910): large subunit ribosomal protein L28 [K02902]
- rpmB (IG195_21005): large subunit ribosomal protein L28 [K02902]
- rplC (IG195_13305): large subunit ribosomal protein L3 [K02906]
- rpmD (IG195_13390): large subunit ribosomal protein L30 [K02907]
- rpmF (IG195_15630): large subunit ribosomal protein L32 [K02911]
- rpmG (IG195_09915): large subunit ribosomal protein L33 [K02913]
- rpmG (IG195_21000): large subunit ribosomal protein L33 [K02913]
- rpmH (IG195_07815): large subunit ribosomal protein L34 [K02914]
- rpmI (IG195_00820): large subunit ribosomal protein L35 [K02916]
- rpmJ (IG195_13465): large subunit ribosomal protein L36 [K02919]
- rpmJ (IG195_13665): large subunit ribosomal protein L36 [K02919]
- rplE (IG195_13365): large subunit ribosomal protein L5 [K02931]
- rplL (IG195_13245): large subunit ribosomal protein L7/L12 [K02935]
- rplI (IG195_08045): large subunit ribosomal protein L9 [K02939]
- rpsA (IG195_17815): small subunit ribosomal protein S1 [K02945]
- rpsK (IG195_13475): small subunit ribosomal protein S11 [K02948]
- rpsM (IG195_13470): small subunit ribosomal protein S13 [K02952]
- rpsN (IG195_20995): small subunit ribosomal protein S14 [K02954]
- rpsO (IG195_01040): small subunit ribosomal protein S15 [K02956]
- rpsP (IG195_15730): small subunit ribosomal protein S16 [K02959]
- rpsQ (IG195_13350): small subunit ribosomal protein S17 [K02961]
- IG195_08040: 30S ribosomal protein S18 [K02963]
- rpsS (IG195_13325): small subunit ribosomal protein S19 [K02965]
- rpsB (IG195_01335): small subunit ribosomal protein S2 [K02967]
- rpsC (IG195_13335): small subunit ribosomal protein S3 [K02982]
- rpsD (IG195_16690): small subunit ribosomal protein S4 [K02986]
- rpsE (IG195_13385): small subunit ribosomal protein S5 [K02988]
- rpsF (IG195_08030): small subunit ribosomal protein S6 [K02990]
- rpsG (IG195_13275): small subunit ribosomal protein S7 [K02992]
- rpsH (IG195_13370): small subunit ribosomal protein S8 [K02994]
- rpsI (IG195_13545): small subunit ribosomal protein S9 [K02996]
